Phospholipid Biosynthesis CL(10:0/16:0/18:1(11Z)/26:1(9Z)) (PW756829)

Organism: Escherichia coli
Category: Metabolic

Summary:
Phospholipids are membrane components in E. coli. The major phospholipids of E. coli are phosphatidylethanolamine, phosphatidylglycerol and cardiolipin. All phospholipids contain sn-glycerol-3-phosphate esterified with fatty acids at the sn-1 and sn-2 positions. The reaction starts from a glycerone phosphate (dihydroxyacetone phosphate) produced in glycolysis. The glycerone phosphate is transformed to a sn-glycerol 3-phosphate (glycerol 3 phosphate) by NADPH driven glycerol-3-phosphate dehydrogenase. Sn-glycerol 3-phosphate is transformed to a 1-acyl-sn-glycerol 3-phosphate(1-oleyl-2-lyso-phosphatidate , 1-palmitoylglycerol 3-phosphate , 1-stearoyl-sn-glycerol 3-phosphate). This can be achieve by a sn-glycerol-3-phosphate 1-0-acyltransferase that interacts either with a long-chain acyl-CoA or with an acyl-[acp]. The 1-acyl-sn-glycerol 3-phosphate is transformed into a 1,2-diacyl-sn-glycerol 3-phosphate through a 1-acylglycerol-3-phosphate O-acyltransferase. This compound is then converted into a CPD-diacylglycerol through a CTP (phosphatidate cytididyltransferase. CPD-diacylglycerol can be transformed either to a L-1-phosphatidylserine or a L-1-phosphatidylglycerol-phosphate through a phosphatidylserine synthase or a phosphatidylglycerophosphate synthase respectively. The L-1-phosphatidylserine transforms into L-1-phosphatidylethanolamine through a phosphatidylserine decarboxylase, o the other hand L-1-phosphatidylglycerol-phosphate gets transformed into a L-1-phosphatidyl-glycerol through a phosphatidylglycerophosphatase. These 2 products combines produce a cardiolipin and a ethanolamine. The L-1 phosphatidyl-glycerol can also interact with cardiolipin synthase resulting in a glycerol and a cardiolipin.

References:
PMID 26443744